One subsystem of RA5 (SystemsBioinformatics/pub-data), a genome-scale metabolic model of Pseudomonas putida KT2440: 22 reactions and 40 genes.

1. NAD+ phosphohydrolase, EC 3.6.1.9, 3.6.1.22
   H2O + NAD+ <-> AMP + Nicotinamide D-ribonucleotide  (system)
   Genes: PP_4029 or PP_1657

2. ATP:nicotinamide-nucleotide adenylyltransferase, EC 2.7.7.1, 2.7.7.18
   ATP + Nicotinamide D-ribonucleotide <-> NAD+ + Diphosphate  (system)
   Genes: PP_4810

3. nicotinamide-D-ribonucleotide amidohydrolase, EC 3.5.1.42
   H2O + Nicotinamide D-ribonucleotide -> Ammonia + Nicotinate D-ribonucleotide  (system)
   Genes: PP_1628 or PP_3298

4. 5-phospho-alpha-D-ribose 1-diphosphate:nicotinate ligase (ADP, diphosphate-forming), EC 6.3.4.21
   ADP + Orthophosphate + Diphosphate + Nicotinate D-ribonucleotide <-> H2O + ATP + H+ + 5-Phospho-alpha-D-ribose 1-diphosphate + Nicotinate  (system)
   Genes: PP_4868

5. Nicotinate-nucleotide:pyrophosphate phosphoribosyltransferase (carboxylating), EC 2.4.2.19
   CO2 + Diphosphate + Nicotinate D-ribonucleotide <-> 5-Phospho-alpha-D-ribose 1-diphosphate + Quinolinate  (system)
   Genes: PP_0787

6. glycerone phosphate:iminosuccinate alkyltransferase (cyclizing), EC 2.5.1.72
   2 H2O + Orthophosphate + Quinolinate <-> Glycerone phosphate + Iminoaspartate  (system)
   Genes: PP_1231

7. L-aspartate:oxygen oxidoreductase, EC 1.4.3.16
   Oxygen + L-Aspartate <-> Hydrogen peroxide + Iminoaspartate  (system)
   Genes: PP_1426

8. nicotinate:cytochrome 6-oxidoreductase (hydroxylating), EC 1.17.2.1
   H2O + Nicotinate + 2 Ferricytochrome <-> 2 H+ + 2 Ferrocytochrome + 6-Hydroxynicotinate  (system)
   Genes: PP_3948 or PP_3947 or PP_2477 or PP_3621 or PP_3382 or PP_2479 or PP_3623 or PP_4232

9. 6-hydroxynicotinate,NADH:oxygen oxidoreductase (3-hydroxylating, decarboxylating), EC 1.14.13.114
   NADH + Oxygen + H+ + 6-Hydroxynicotinate <-> H2O + NAD+ + CO2 + 2,5-Dihydroxypyridine  (system)
   Genes: PP_3944

10. 2,5-dihydroxypyridine:oxygen 5,6-oxidoreductase, EC 1.13.11.9
   Oxygen + 2,5-Dihydroxypyridine <-> N-Formylmaleamic acid  (system)
   Genes: PP_3945

11. N-formylmaleamic acid amidohydrolase, EC 3.5.1.106
   H2O + N-Formylmaleamic acid <-> Formate + Maleamate  (system)
   Genes: PP_3943

12. maleamate amidohydrolase, EC 3.5.1.107
   Ammonia + Maleic acid <-> H2O + Maleamate  (system)
   Genes: PP_3941

13. Deamino-NAD+ nucleotidohydrolase, EC 3.6.1.9, 3.6.1.22
   H2O + Deamino-NAD+ <-> AMP + Nicotinate D-ribonucleotide  (system)
   Genes: PP_4029 or PP_1657

14. ATP:nicotinamide-nucleotide adenylyltransferase, EC 2.7.7.1, 2.7.7.18
   ATP + Nicotinate D-ribonucleotide <-> Diphosphate + Deamino-NAD+  (system)
   Genes: PP_4810

15. deamido-NAD+:ammonia ligase (AMP-forming), EC 6.3.1.5, 6.3.5.1
   ATP + Ammonia + Deamino-NAD+ <-> NAD+ + Diphosphate + AMP  (system)
   Genes: PP_4869

16. nicotinate D-ribonucleotide phosphohydrolase, EC 3.1.3.5, 3.1.3.-
   H2O + Nicotinate D-ribonucleotide -> Orthophosphate + Nicotinate D-ribonucleoside  (system)
   Genes: PP_1414 or PP_1620 or PP_0259

17. nicotinamide ribonucleotide phosphohydrolase, EC 3.1.3.5, 3.1.3.-
   H2O + Nicotinamide D-ribonucleotide -> Orthophosphate + Nicotinamide-beta-riboside  (system)
   Genes: PP_1414 or PP_1620 or PP_0259

18. N-ribosylnicotinamide ribohydrolase, EC 3.2.2.1, 3.2.2.3
   H2O + Nicotinamide-beta-riboside -> D-Ribose + Nicotinamide  (system)
   Genes: PP_2460

19. ATP:NAD+ 2'-phosphotransferase, EC 2.7.1.23
   ATP + NAD+ <-> NADP+ + ADP  (system)
   Genes: PP_2012

20. NADPH:NAD+ oxidoreductase, EC 1.6.1.1, 1.6.1.2, 1.6.1.3
   NAD+ + NADPH <-> NADH + NADP+  (system)
   Genes: PP_0156 or PP_2151 or PP_0155

21. 2,6-dihydroxypseudooxynicotine hydrolase, EC 3.7.1.19
   H2O + 2,6-Dihydroxypseudooxynicotine <-> 2,6-Dihydroxypyridine + 4-Methylaminobutyrate  (system)
   Genes: PP_3195

22. R11175, EC 1.5.3.-
   Oxygen + (R,S)-Nicotine <-> Hydrogen peroxide + N-Methylmyosmine  (system)
   Genes: PP_4446 or PP_1846 or PP_3172 or PP_3820 or PP_1250 or PP_1252 or PP_1624 or PP_0635 or PP_3868

Subsystem: Nicotinate and nicotinamide metabolism